One subsystem of bin_148 (David-Lee86/min-com-choc), a genome-scale metabolic model of an organism or community that the file does not name: 3 reactions and 3 genes.

1. S-Adenosyl-L-homocysteine hydrolase
   S-adenosyl-L-homocysteine + H2O → L-homocysteine + adenosine  (cytosol)
   Genes: (bin_148_contig6_314181_314693_+) or (bin_148_contig6_314711_314992_+) or (bin_148_contig6_314989_315468_+)

2. 5-methyltetrahydropteroyltri-L-glutamate:L-homocysteine S-methyltransferase
   5-methyltetrahydropteroyl tri-L-glutamate + L-homocysteine → tetrahydropteroyl tri-L-glutamate + L-methionine  (cytosol)

3. ATP:L-methione S-adenosyltransferase
   ATP + L-methionine + H2O → S-adenosyl-L-methionine + phosphate + diphosphate  (cytosol)

Subsystem: S-adenosyl-L-methionine cycle II